beta-Lactam resistance - Wolbachia endosymbiont of Carposina sasakii
KEGG pathway wec01501
Organism: Wolbachia endosymbiont of Carposina sasakii (Prokaryotes > Bacteria > Alphaproteobacteria > Wolbachia)
Genes are placed on KEGG's reference pathway by orthology. The organism may not use every step.
Class: Human Diseases > Drug resistance: antimicrobial

[Interactions and regulation (reference wiring, genes placed by orthology)]
beta-Lactam antibiotics inhibits wCauA_05200 [mrdA], wCauA_01260 [ftsI] and wCauA_02340 [tolC].

[Genes]
wCauA_02340: hypothetical protein [K12340]
wCauA_05200: penicillin-binding protein [K05515; EC 3.4.16.4]
wCauA_01260: penicillin-binding protein 2 [K03587; EC 3.4.16.4]
